A KEGG organism pathway
Organism: Enterobacter sp. JBIWA008 (Prokaryotes > Bacteria > Enterobacteria > Enterobacter)
Derived from the reference map by orthology, which does not show that the pathway is active here.
Only part of this genome's gene assignments is listed here. (part 5 of 6)

Further reactions
alpha-D-Ribose 1-methylphosphonate 5-triphosphate <=> alpha-D-Ribose 1-methylphosphonate 5-phosphate. alpha-D-Ribose 1-methylphosphonate 5-triphosphate + H2O <=> alpha-D-Ribose 1-methylphosphonate 5-phosphate + Diphosphate (R10186, EC 3.6.1.63). Catalysed by alpha-D-ribose 1-methylphosphonate 5-triphosphate diphosphatase: phnM (KGP24_01980).
alpha-D-Ribose 1,2-cyclic phosphate 5-phosphate <=> D-Ribose 1,5-bisphosphate. alpha-D-Ribose 1,2-cyclic phosphate 5-phosphate + H2O <=> D-Ribose 1,5-bisphosphate (R10205, EC 3.1.4.55). Catalysed by phosphoribosyl 1,2-cyclic phosphate phosphodiesterase: phnP (KGP24_01965).
D-Ribose 1,5-bisphosphate <=> 5-Phospho-alpha-D-ribose 1-diphosphate. D-Ribose 1,5-bisphosphate + ATP <=> 5-Phospho-alpha-D-ribose 1-diphosphate + ADP (R06836, EC 2.7.4.23). Catalysed by ribose 1,5-bisphosphokinase: phnN (KGP24_01975).
Acetyl phosphate <=> Acetate. Acetyl phosphate + H2O <=> Acetate + Orthophosphate (R00317, EC 3.6.1.7). Catalysed by acylphosphatase: yccX (KGP24_08110).
Pyruvate <=> Acetyl-CoA. Acetyl-CoA + Formate <=> CoA + Pyruvate (R00212, EC 2.3.1.54). Catalysed by formate C-acetyltransferase: pflB (KGP24_07815), pflB (KGP24_20365).
Pyruvate <=> (R)-Lactate. (R)-Lactate + NAD+ <=> Pyruvate + NADH + H+ (R00704, EC 1.1.1.28). Catalysed by D-lactate dehydrogenase (quinone): dld (KGP24_15355).
Pyruvate <=> L-Cysteine. L-Cysteine + H2O <=> Hydrogen sulfide + Pyruvate + Ammonia (R00782, EC 4.4.1.13). Catalysed by cysteine-S-conjugate beta-lyase: metC.
L-Cystine <=> Thiocysteine. L-Cystine + H2O <=> Pyruvate + Ammonia + Thiocysteine (R02408, EC 4.4.1.13). Catalysed by cysteine-S-conjugate beta-lyase: metC.
L-Cysteate <=> 3-Sulfopyruvate. L-Cysteate + 2-Oxoglutarate <=> 3-Sulfopyruvate + L-Glutamate (R02433, EC 2.6.1.1). Catalysed by aspartate aminotransferase: aspC.
Pyruvate <=> Mercaptopyruvate. Mercaptopyruvate + Thioredoxin <=> Hydrogen sulfide + Pyruvate + Thioredoxin disulfide (R03105, EC 2.8.1.2). Catalysed by thiosulfate/3-mercaptopyruvate sulfurtransferase: sseA (KGP24_16870).
D-Cysteine <=> Pyruvate. D-Cysteine + H2O <=> Hydrogen sulfide + Ammonia + Pyruvate (R01874, EC 4.4.1.15). Catalysed by D-cysteine desulfhydrase: dcyD (KGP24_14370).
3-Sulfinylpyruvate <=> 3-Sulfino-L-alanine. 3-Sulfino-L-alanine + 2-Oxoglutarate <=> 3-Sulfinylpyruvate + L-Glutamate (R02619, EC 2.6.1.1). Catalysed by aspartate aminotransferase: aspC.
L-Cysteine + [Enzyme]-cysteine <=> [Enzyme]-S-sulfanylcysteine. [Enzyme]-cysteine + L-Cysteine <=> [Enzyme]-S-sulfanylcysteine + L-Alanine (R07460, EC 2.8.1.7). Catalysed by cysteine desulfurase: iscS (KGP24_16920).
Pyruvate <=> (R)-Lactate. (R)-Lactate + Quinone <=> Pyruvate + Hydroquinone (R11591, EC 1.1.5.12). Catalysed by D-lactate dehydrogenase (quinone): dld.
Mercaptopyruvate <=> L-Cysteine. L-Cysteine + 2-Oxoglutarate <=> Mercaptopyruvate + Glutamate (R00896, EC 2.6.1.1). Catalysed by aspartate aminotransferase: aspC.
Phosphoenolpyruvate <=> Pyruvate. Nucleoside triphosphate + Pyruvate <=> NDP + Phosphoenolpyruvate (R02320, EC 2.7.1.40). Catalysed by pyruvate kinase: pykF, pyk.
2-Oxoglutarate <=> Succinyl-CoA. 2-Oxoglutarate + CoA + NAD+ <=> Succinyl-CoA + CO2 + NADH + H+ (R08549, EC 1.2.1.105). Catalysed by 2-oxoglutarate dehydrogenase E1 component: sucA; dihydrolipoyl dehydrogenase: lpdA; 2-oxoglutarate dehydrogenase E2 component (dihydrolipoamide succinyltransferase): odhB.
D-Glutamate <=> D-Glutamine. D-Glutamine + H2O <=> D-Glutamate + Ammonia (R01579, EC 3.5.1.2). Catalysed by glutaminase: glsB.
Succinate semialdehyde <=> 2,4-Dihydroxyhept-2-enedioate. Succinate semialdehyde + Pyruvate <=> 2,4-Dihydroxyhept-2-enedioate (R01647, EC 4.1.2.52). Catalysed by 4-hydroxy-2-oxoheptanedioate aldolase: hpaI (KGP24_03070).
4-Hydroxybutanoic acid <=> Succinate semialdehyde. 4-Hydroxybutanoic acid + NAD+ <=> Succinate semialdehyde + NADH + H+ (R01644, EC 1.1.1.61). Catalysed by 4-hydroxybutyrate dehydrogenase / sulfolactaldehyde 3-reductase: yihU.
2-Methylprop-2-enoyl-CoA <=> (S)-3-Hydroxyisobutyryl-CoA. 2-Methylprop-2-enoyl-CoA + H2O <=> (S)-3-Hydroxyisobutyryl-CoA (R04224, EC 4.2.1.17). Catalysed by 3-hydroxyacyl-CoA dehydrogenase / enoyl-CoA hydratase / 3-hydroxybutyryl-CoA epimerase: fadJ; 3-hydroxyacyl-CoA dehydrogenase / enoyl-CoA hydratase / 3-hydroxybutyryl-CoA epimerase / enoyl-CoA isomerase: fadB.
L-Phenylalanine <=> 2-Phenylacetamide. L-Phenylalanine + Oxygen <=> 2-Phenylacetamide + CO2 (R00698, EC 1.11.1.21). Catalysed by catalase-peroxidase: katG (KGP24_22575).
4-Hydroxyphenylacetate <=> 3,4-Dihydroxyphenylacetate. 4-Hydroxyphenylacetate + Oxygen + NADH + H+ <=> 3,4-Dihydroxyphenylacetate + NAD+ + H2O (R02698, EC 1.14.14.9). Catalysed by flavin reductase (NADH): KGP24_03050.
Mandelonitrile <=> Prunasin. Prunasin + H2O <=> Mandelonitrile + D-Glucose (R02558, EC 3.2.1.21). Catalysed by beta-glucosidase: bglX (KGP24_15350).
Prunasin <=> Amygdalin. Prunasin + D-Glucose <=> Amygdalin + H2O (R02985, EC 3.2.1.21). Catalysed by beta-glucosidase: bglX.
Quercetin <=> Isoquercitrin. Isoquercitrin + H2O <=> Quercetin + beta-D-Glucose (R13065, EC 3.2.1.21). Catalysed by beta-glucosidase: bglX.
4-Coumaryl alcohol <=> p-Hydroxyphenyl lignin (R04007, EC 1.11.1.21). Catalysed by catalase-peroxidase: katG.
Coniferyl alcohol <=> Guaiacyl lignin (R02596, EC 1.11.1.21). Catalysed by catalase-peroxidase: katG.
Sinapyl alcohol <=> Syringyl lignin (R03919, EC 1.11.1.21). Catalysed by catalase-peroxidase: katG.
Itaconate <=> Itaconyl-CoA. ATP + Itaconate + CoA <=> ADP + Orthophosphate + Itaconyl-CoA (R02404, EC 6.2.1.5). Catalysed by succinyl-CoA synthetase alpha subunit: sucD; succinyl-CoA synthetase beta subunit: sucC.
2-Deoxy-5-keto-D-gluconic acid 6-phosphate <=> 2-Deoxy-5-keto-D-gluconic acid. 2-Deoxy-5-keto-D-gluconic acid + ATP <=> 2-Deoxy-5-keto-D-gluconic acid 6-phosphate + ADP (R05661, EC 2.7.1.92). Catalysed by 5-dehydro-2-deoxygluconokinase: iolC (KGP24_16730).
D-Ribulose 5-phosphate <=> D-Ribulose. ATP + D-Ribulose <=> ADP + D-Ribulose 5-phosphate (R01526, EC 2.7.1.16). Catalysed by L-ribulokinase: araB (KGP24_03665).
GTP <=> GMP. GTP + H2O <=> GMP + Diphosphate (R00426, EC 3.6.1.9). Catalysed by nucleoside triphosphate diphosphatase: mazG.
GTP <=> Guanosine 3'-diphosphate 5'-triphosphate. ATP + GTP <=> AMP + Guanosine 3'-diphosphate 5'-triphosphate (R00429, EC 2.7.6.5). Catalysed by GTP pyrophosphokinase: relA (KGP24_18505); GTP diphosphokinase / guanosine-3',5'-bis(diphosphate) 3'-diphosphatase: spoT (KGP24_00735).
Guanosine 3',5'-bis(diphosphate) <=> GDP. Guanosine 3',5'-bis(diphosphate) + H2O <=> GDP + Diphosphate (R00336, EC 3.1.7.2). Catalysed by GTP diphosphokinase / guanosine-3',5'-bis(diphosphate) 3'-diphosphatase: spoT.
GDP <=> GTP. GTP + Pyruvate <=> GDP + Phosphoenolpyruvate (R00430, EC 2.7.1.40). Catalysed by pyruvate kinase: pykF, pyk.
GMP <=> Guanosine. ATP + Guanosine <=> ADP + GMP (R01228, EC 2.7.1.73). Catalysed by inosine kinase: KGP24_05565.
Guanine <=> GMP. GMP + Diphosphate <=> Guanine + 5-Phospho-alpha-D-ribose 1-diphosphate (R01229, EC 2.4.2.22, 2.4.2.8). Catalysed by hypoxanthine phosphoribosyltransferase: hpt (KGP24_04000); xanthine phosphoribosyltransferase: gpt (KGP24_04525).
Xanthine <=> Xanthosine 5'-phosphate. Xanthosine 5'-phosphate + Diphosphate <=> Xanthine + 5-Phospho-alpha-D-ribose 1-diphosphate (R02142, EC 2.4.2.22, 2.4.2.8). Catalysed by hypoxanthine phosphoribosyltransferase: hpt; xanthine phosphoribosyltransferase: gpt.
Xanthosine 5'-phosphate <=> Xanthosine. Xanthosine 5'-phosphate + H2O <=> Xanthosine + Orthophosphate (R02719, EC 3.1.3.5). Catalysed by 5'-nucleotidase: nagD; 5'/3'-nucleotidase: surE.
Xanthosine <=> Xanthine. Xanthosine + Orthophosphate <=> Xanthine + alpha-D-Ribose 1-phosphate (R02297, EC 2.4.2.1). Catalysed by purine-nucleoside phosphorylase: deoD.
Deoxyguanosine <=> dGMP. dGMP + H2O <=> Deoxyguanosine + Orthophosphate (R01968, EC 3.1.3.5, 3.1.3.89). Catalysed by 5'-nucleotidase: nagD; 5'/3'-nucleotidase: surE; 5'-deoxynucleotidase: yfbR (KGP24_16015).
Deoxyguanosine <=> Guanine. Deoxyguanosine + Orthophosphate <=> Guanine + 2-Deoxy-D-ribose 1-phosphate (R01969, EC 2.4.2.1). Catalysed by purine-nucleoside phosphorylase: deoD.
GTP <=> dGTP. GTP + Formate <=> dGTP + CO2 + H2O (R11633, EC 1.1.98.6). Catalysed by ribonucleoside-triphosphate reductase (formate): nrdD (KGP24_02650).
Dihydrofolate <=> Folate. Dihydrofolate + NAD+ <=> Folate + NADH + H+ (R02235, EC 1.5.1.3). Catalysed by dihydrofolate reductase: folA.
Folate <=> Tetrahydrofolate. Tetrahydrofolate + 2 NAD+ <=> Folate + 2 NADH + 2 H+ (R00937, EC 1.5.1.3). Catalysed by dihydrofolate reductase: folA.
Tetrahydrofolate <=> 10-Formyltetrahydrofolate. 10-Formyltetrahydrofolate + H2O <=> Formate + Tetrahydrofolate (R00944, EC 3.5.1.10). Catalysed by formyltetrahydrofolate deformylase: purU (KGP24_13275).
Tetrahydrofolate <=> 10-Formyltetrahydrofolate. L-Methionyl-tRNA + 10-Formyltetrahydrofolate <=> Tetrahydrofolate + N-Formylmethionyl-tRNA (R03940, EC 2.1.2.9). Catalysed by methionyl-tRNA formyltransferase: fmt (KGP24_21160).
Folate <=> Tetrahydrofolate. Tetrahydrofolate + 2 NADP+ <=> Folate + 2 NADPH + 2 H+ (R00940, EC 1.5.1.3). Catalysed by dihydrofolate reductase: folA.
Dihydrofolate <=> Folate. Dihydrofolate + NADP+ <=> Folate + NADPH + H+ (R02236, EC 1.5.1.3). Catalysed by dihydrofolate reductase: folA.
Thiosulfate <=> Sulfite. Thiosulfate + Cyanide ion <=> Sulfite + Thiocyanate (R01931, EC 2.8.1.1). Catalysed by thiosulfate/3-mercaptopyruvate sulfurtransferase: sseA; thiosulfate sulfurtransferase: glpE (KGP24_21730).
Adenosine <=> Adenine. Adenosine + Orthophosphate <=> Adenine + alpha-D-Ribose 1-phosphate (R01561, EC 2.4.2.1). Catalysed by purine-nucleoside phosphorylase: deoD.
AMP <=> Adenine. AMP + Diphosphate <=> Adenine + 5-Phospho-alpha-D-ribose 1-diphosphate (R00190, EC 2.4.2.7). Catalysed by adenine phosphoribosyltransferase: apt (KGP24_05530).
ATP <=> AMP. ATP + H2O <=> AMP + Diphosphate (R00087, EC 3.6.1.9). Catalysed by nucleoside triphosphate diphosphatase: mazG.
3',5'-Cyclic AMP <=> AMP. 3',5'-Cyclic AMP + H2O <=> AMP (R00191, EC 3.1.4.53). Catalysed by 3',5'-cyclic-AMP phosphodiesterase: cpdA (KGP24_19650).
dATP <=> dADP. dATP + Pyruvate <=> dADP + Phosphoenolpyruvate (R01138, EC 2.7.1.40). Catalysed by pyruvate kinase: pykF, pyk.
dAMP <=> Deoxyadenosine. dAMP + H2O <=> Deoxyadenosine + Orthophosphate (R02088, EC 3.1.3.5, 3.1.3.89). Catalysed by 5'-nucleotidase: nagD; 5'/3'-nucleotidase: surE; 5'-deoxynucleotidase: yfbR.
Deoxyadenosine <=> Deoxyinosine. Deoxyadenosine + H2O <=> Deoxyinosine + Ammonia (R02556, EC 3.5.4.4). Catalysed by adenosine deaminase: add.
Deoxyadenosine <=> Adenine. Deoxyadenosine + Orthophosphate <=> Adenine + 2-Deoxy-D-ribose 1-phosphate (R02557, EC 2.4.2.1). Catalysed by purine-nucleoside phosphorylase: deoD.
ATP <=> dATP. ATP + Formate <=> dATP + CO2 + H2O (R11634, EC 1.1.98.6). Catalysed by ribonucleoside-triphosphate reductase (formate): nrdD.
Methanesulfonic acid <=> Sulfite. Methanesulfonic acid + Reduced FMN + Oxygen <=> FMN + Sulfite + H2O + Formaldehyde (R10206, EC 1.14.14.34, 1.14.14.5). Catalysed by alkanesulfonate monooxygenase: ssuD (KGP24_07970).
Dimethyl sulfide <=> Dimethyl sulfoxide. Dimethyl sulfide + Menaquinone + H2O <=> Dimethyl sulfoxide + Menaquinol (R09501, EC 1.8.5.3). Catalysed by anaerobic dimethyl sulfoxide reductase subunit B: dmsB (KGP24_07790).
Cob(I)yrinate a,c diamide <=> Adenosyl cobyrinate a,c diamide. Cob(I)yrinate a,c diamide + ATP <=> Adenosyl cobyrinate a,c diamide + Triphosphate (R05220, EC 2.5.1.17). Catalysed by cob(I)alamin adenosyltransferase: cobO.
1-(5'-Phosphoribosyl)-5-amino-4-imidazolecarboxamide <=> 5-Amino-4-imidazolecarboxyamide. 1-(5'-Phosphoribosyl)-5-amino-4-imidazolecarboxamide + Diphosphate <=> 5-Amino-4-imidazolecarboxyamide + 5-Phospho-alpha-D-ribose 1-diphosphate (R04378, EC 2.4.2.7). Catalysed by adenine phosphoribosyltransferase: apt.
IMP <=> Inosine. ATP + Inosine <=> ADP + IMP (R01131, EC 2.7.1.73). Catalysed by inosine kinase: KGP24_05565.
Hypoxanthine <=> Deoxyinosine. Deoxyinosine + Orthophosphate <=> Hypoxanthine + 2-Deoxy-D-ribose 1-phosphate (R02748, EC 2.4.2.1). Catalysed by purine-nucleoside phosphorylase: deoD.
IMP <=> Hypoxanthine. IMP + Diphosphate <=> Hypoxanthine + 5-Phospho-alpha-D-ribose 1-diphosphate (R01132, EC 2.4.2.8). Catalysed by hypoxanthine phosphoribosyltransferase: hpt.
3-Methyl-2-oxobutanoic acid <=> L-Valine. L-Valine + Pyruvate <=> 3-Methyl-2-oxobutanoic acid + L-Alanine (R01215, EC 2.6.1.66). Catalysed by valine--pyruvate aminotransferase: avtA (KGP24_01045); alanine-synthesizing transaminase: alaA.
2-Oxobutanoate <=> Propanoyl-CoA. 2-Oxobutanoate + CoA <=> Propanoyl-CoA + Formate (R06987, EC 2.3.1.54). Catalysed by formate C-acetyltransferase: pflB.
D-Fructose 1-phosphate <=> Glycerone phosphate. D-Fructose 1-phosphate <=> Glycerone phosphate + D-Glyceraldehyde (R02568, EC 4.1.2.13). Catalysed by fructose-bisphosphate aldolase, class I: fbaB.
D-Fructose 1-phosphate <=> D-Fructose 1,6-bisphosphate. ATP + D-Fructose 1-phosphate <=> ADP + D-Fructose 1,6-bisphosphate (R13203, EC 2.7.1.56). Catalysed by 1-phosphofructokinase: fruK (KGP24_15520).
D-Mannose <=> D-Mannose 6-phosphate. Protein N(pi)-phospho-L-histidine + D-Mannose <=> Protein histidine + D-Mannose 6-phosphate (R02630, EC 2.7.1.191). Catalysed by mannose PTS system EIIAB component: manX (KGP24_13820); mannose PTS system EIIC component: manY (KGP24_13825).
alpha-D-Glucose <=> beta-D-Glucose (R01602, EC 5.1.3.3). Catalysed by aldose 1-epimerase: galM.
beta-D-Glucose <=> beta-D-Glucose 6-phosphate. ATP + beta-D-Glucose <=> ADP + beta-D-Glucose 6-phosphate (R01600, EC 2.7.1.2). Catalysed by glucokinase: glk.
alpha-D-Glucose 6-phosphate <=> alpha-D-Glucose. Protein N(pi)-phospho-L-histidine + D-Glucose <=> Protein histidine + alpha-D-Glucose 6-phosphate (R02738, EC 2.7.1.199). Catalysed by sugar PTS system EIIA component: crr (KGP24_16470); glucose PTS system EIICB or EIICBA component: ptsG (KGP24_09225).
CTP <=> CMP. CTP + H2O <=> CMP + Diphosphate (R00515, EC 3.6.1.9, 3.6.1.-). Catalysed by nucleoside triphosphate diphosphatase: mazG; nucleoside triphosphate pyrophosphatase: maf (KGP24_20955).
CMP <=> Cytidine. CMP + H2O <=> Cytidine + Orthophosphate (R00511, EC 3.1.3.5, 3.1.3.-). Catalysed by 5'-nucleotidase: nagD; 5'/3'-nucleotidase: surE; pyrimidine 5'-nucleotidase: yjjG (KGP24_03265).
Cytidine <=> Uridine. Cytidine + H2O <=> Uridine + Ammonia (R01878, EC 3.5.4.5). Catalysed by cytidine deaminase: cdd (KGP24_15435).
Uridine <=> Uracil. Uridine + H2O <=> Uracil + D-Ribose (R01080, EC 3.2.2.3, 3.2.2.8). Catalysed by pyrimidine-specific ribonucleoside hydrolase: rihA (KGP24_06560).
Cytidine <=> Cytosine. Cytidine + H2O <=> Cytosine + D-Ribose (R02137, EC 3.2.2.8). Catalysed by pyrimidine-specific ribonucleoside hydrolase: rihA.
CMP <=> Cytidine. ATP + Cytidine <=> ADP + CMP (R00513, EC 2.7.1.48). Catalysed by uridine kinase: udk (KGP24_15120).
CMP <=> Cytidine. UTP + Cytidine <=> UDP + CMP (R00516). Catalysed by uridine kinase: udk.
CMP <=> Cytidine. GTP + Cytidine <=> GDP + CMP (R00517, EC 2.7.1.48). Catalysed by uridine kinase: udk.
CMP <=> Cytidine. dATP + Cytidine <=> dADP + CMP (R01548). Catalysed by uridine kinase: udk.
CMP <=> Cytidine. dGTP + Cytidine <=> dGDP + CMP (R02091). Catalysed by uridine kinase: udk.
CMP <=> Cytidine. dCTP + Cytidine <=> dCDP + CMP (R02371). Catalysed by uridine kinase: udk.
CMP <=> Cytidine. dUTP + Cytidine <=> dUDP + CMP (R02372). Catalysed by uridine kinase: udk.
CDP <=> CMP. ATP + CMP <=> ADP + CDP (R00512, EC 2.7.4.25). Catalysed by CMP/dCMP kinase: cmk (KGP24_07845).
dCTP <=> dUTP. dCTP + H2O <=> dUTP + Ammonia (R02325, EC 3.5.4.13). Catalysed by dCTP deaminase: dcd (KGP24_15115).
dUTP <=> UTP. UTP + Formate <=> dUTP + CO2 + H2O (R11635, EC 1.1.98.6). Catalysed by ribonucleoside-triphosphate reductase (formate): nrdD.
CTP <=> dCTP. CTP + Formate <=> dCTP + CO2 + H2O (R11636, EC 1.1.98.6). Catalysed by ribonucleoside-triphosphate reductase (formate): nrdD.
Cadaverine <=> 5-Aminopentanal. Cadaverine + H2O + Oxygen <=> 5-Aminopentanal + Ammonia + Hydrogen peroxide (R06740, EC 1.4.3.21). Catalysed by primary-amine oxidase: tynA (KGP24_11185).
D-Serine <=> Pyruvate. D-Serine <=> Pyruvate + Ammonia (R00221, EC 4.3.1.18). Catalysed by D-serine dehydratase: dsdA (KGP24_00115).
L-Serine <=> 5,10-Methylenetetrahydromethanopterin. L-Serine + 5,6,7,8-Tetrahydromethanopterin <=> 5,10-Methylenetetrahydromethanopterin + Glycine + H2O (R09099, EC 2.1.2.1). Catalysed by glycine hydroxymethyltransferase: KGP24_16965.
D-Glycerate <=> 2-Hydroxy-3-oxopropanoate. D-Glycerate + NAD+ <=> 2-Hydroxy-3-oxopropanoate + NADH + H+ (R01745, EC 1.1.1.60). Catalysed by 2-hydroxy-3-oxopropionate reductase: garR (KGP24_20395).
D-Glycerate <=> 2-Hydroxy-3-oxopropanoate. D-Glycerate + NADP+ <=> 2-Hydroxy-3-oxopropanoate + NADPH + H+ (R01747, EC 1.1.1.60). Catalysed by 2-hydroxy-3-oxopropionate reductase: garR.
Chitobiose <=> N-Acetyl-D-glucosamine. Chitobiose + H2O <=> 2 N-Acetyl-D-glucosamine (R00022, EC 3.2.1.52). Catalysed by beta-N-acetylhexosaminidase: nagZ (KGP24_09250).
Uroporphyrinogen I <=> Coproporphyrinogen I. Uroporphyrinogen I <=> Coproporphyrinogen I + 4 CO2 (R04972, EC 4.1.1.37). Catalysed by uroporphyrinogen decarboxylase: hemE.
Heme <=> Heme O. Heme + H2O + trans,trans-Farnesyl diphosphate <=> Heme O + Diphosphate (R07411, EC 2.5.1.141). Catalysed by heme o synthase: cyoE (KGP24_05270).
Hydroxyproline <=> L-1-Pyrroline-3-hydroxy-5-carboxylate. Hydroxyproline + NAD+ <=> L-1-Pyrroline-3-hydroxy-5-carboxylate + NADH + H+ (R03291, EC 1.5.1.2). Catalysed by pyrroline-5-carboxylate reductase: proC.
Hydroxyproline <=> L-1-Pyrroline-3-hydroxy-5-carboxylate. Hydroxyproline + NADP+ <=> L-1-Pyrroline-3-hydroxy-5-carboxylate + NADPH + H+ (R03293, EC 1.5.1.2). Catalysed by pyrroline-5-carboxylate reductase: proC.
alpha-D-Ribose 1-phosphate <=> D-Ribose 5-phosphate (R01057, EC 5.4.2.2, 5.4.2.7). Catalysed by phosphoglucomutase: pgm; phosphopentomutase: deoB (KGP24_03315).
UMP <=> UTP. UTP + H2O <=> UMP + Diphosphate (R00662, EC 3.6.1.9, 3.6.1.-). Catalysed by nucleoside triphosphate diphosphatase: mazG; nucleoside triphosphate pyrophosphatase: maf.
UMP <=> Uridine. UMP + H2O <=> Uridine + Orthophosphate (R00963, EC 3.1.3.5, 3.1.3.-). Catalysed by 5'-nucleotidase: nagD; 5'/3'-nucleotidase: surE; pyrimidine 5'-nucleotidase: yjjG.
UMP <=> Uracil. UMP + Diphosphate <=> Uracil + 5-Phospho-alpha-D-ribose 1-diphosphate (R00966, EC 2.4.2.9). Catalysed by uracil phosphoribosyltransferase: upp (KGP24_16660).
UMP <=> Uridine. UTP + Uridine <=> UDP + UMP (R00967). Catalysed by uridine kinase: udk.
UMP <=> Uridine. GTP + Uridine <=> GDP + UMP (R00968, EC 2.7.1.48). Catalysed by uridine kinase: udk.
UMP <=> Uridine. ITP + Uridine <=> IDP + UMP (R00970). Catalysed by uridine kinase: udk.
UMP <=> Uridine. dGTP + Uridine <=> dGDP + UMP (R01880). Catalysed by uridine kinase: udk.
UMP <=> Uridine. dTTP + Uridine <=> dTDP + UMP (R02097). Catalysed by uridine kinase: udk.
UMP <=> Uridine. dCTP + Uridine <=> dCDP + UMP (R02327). Catalysed by uridine kinase: udk.
UMP <=> Uridine. dUTP + Uridine <=> dUDP + UMP (R02332). Catalysed by uridine kinase: udk.
Riboflavin <=> FMN. FMN + H2O <=> Riboflavin + Orthophosphate (R00548, EC 3.1.3.102, 3.1.3.2). Catalysed by acid phosphatase (class B): aphA (KGP24_01775); FMN hydrolase / 5-amino-6-(5-phospho-D-ribitylamino)uracil phosphatase: yigB.
Inositol 1-phosphate <=> myo-Inositol. Inositol 1-phosphate + H2O <=> myo-Inositol + Orthophosphate (R01185, EC 3.1.3.25). Catalysed by myo-inositol-1(or 4)-monophosphatase: suhB.
myo-Inositol <=> 2,4,6/3,5-Pentahydroxycyclohexanone. myo-Inositol + NAD+ <=> 2,4,6/3,5-Pentahydroxycyclohexanone + NADH + H+ (R01183, EC 1.1.1.18). Catalysed by myo-inositol 2-dehydrogenase / D-chiro-inositol 1-dehydrogenase: iolG (KGP24_16755).
Menaquinone <=> Menaquinol. Menaquinone + H+ + NADH <=> Menaquinol + NAD+ (R02964, EC 1.6.5.2). Catalysed by NAD(P)H dehydrogenase (quinone): wrbA (KGP24_08450).
2-Polyprenyl-6-methoxyphenol <=> 2-Polyprenyl-6-methoxy-1,4-benzoquinone. 2-Polyprenyl-6-methoxyphenol + Oxygen <=> 2-Polyprenyl-6-methoxy-1,4-benzoquinone + H2O (R08773, EC 1.14.13.-). Catalysed by 2-octaprenyl-6-methoxyphenol hydroxylase: ubiH.
2-Polyprenyl-3-methyl-6-methoxy-1,4-benzoquinone <=> 2-Polyprenyl-3-methyl-5-hydroxy-6-methoxy-1,4-benzoquinone. 2-Polyprenyl-3-methyl-6-methoxy-1,4-benzoquinone + Reduced acceptor + Oxygen <=> 2-Polyprenyl-3-methyl-5-hydroxy-6-methoxy-1,4-benzoquinone + Acceptor + H2O (R08775, EC 1.14.13.-). Catalysed by 3-demethoxyubiquinol 3-hydroxylase: ubiF.
Links Ubiquinol and Ubiquinone. 2 Ubiquinol + Oxygen + 8 H+ <=> 2 Ubiquinone + 2 H2O + 8 H+ (R11335, EC 7.1.1.3). Catalysed by cytochrome o ubiquinol oxidase subunit I: cyoB (KGP24_05285).
L-Homocysteine <=> L-Methionine. S-Methyl-L-methionine + L-Homocysteine <=> 2 L-Methionine (R11063, EC 2.1.1.10). Catalysed by homocysteine S-methyltransferase: mmuM (KGP24_04950).
meso-2,6-Diaminoheptanedioate <=> UDP-N-acetylmuramoyl-L-alanyl-gamma-D-glutamyl-meso-2,6-diaminopimelate. ATP + UDP-N-acetylmuramoyl-L-alanyl-D-glutamate + meso-2,6-Diaminoheptanedioate <=> ADP + Orthophosphate + UDP-N-acetylmuramoyl-L-alanyl-gamma-D-glutamyl-meso-2,6-diaminopimelate (R02788, EC 6.3.2.13). Catalysed by UDP-N-acetylmuramoyl-L-alanyl-D-glutamate--2,6-diaminopimelate ligase: murE (KGP24_03785).
UDP-N-acetylmuramoyl-L-alanyl-gamma-D-glutamyl-meso-2,6-diaminopimelate <=> UDP-N-acetylmuramoyl-L-alanyl-D-glutamyl-6-carboxy-L-lysyl-D-alanyl-D-alanine. ATP + UDP-N-acetylmuramoyl-L-alanyl-gamma-D-glutamyl-meso-2,6-diaminopimelate + D-Alanyl-D-alanine <=> ADP + Orthophosphate + UDP-N-acetylmuramoyl-L-alanyl-D-glutamyl-6-carboxy-L-lysyl-D-alanyl-D-alanine (R04617, EC 6.3.2.10). Catalysed by UDP-N-acetylmuramoyl-tripeptide--D-alanyl-D-alanine ligase: murF (KGP24_03790).
Undecaprenyl-diphospho-N-acetylmuramoyl-L-alanyl-D-glutamyl-meso-2,6-diaminopimeloyl-D-alanyl-D-alanine <=> Undecaprenyl-diphospho-N-acetylmuramoyl-(N-acetylglucosamine)-L-alanyl-D-glutamyl-meso-2,6-diaminopimeloyl-D-alanyl-D-alanine. Undecaprenyl-diphospho-N-acetylmuramoyl-L-alanyl-D-glutamyl-meso-2,6-diaminopimeloyl-D-alanyl-D-alanine + UDP-N-acetyl-alpha-D-glucosamine <=> Undecaprenyl-diphospho-N-acetylmuramoyl-(N-acetylglucosamine)-L-alanyl-D-glutamyl-meso-2,6-diaminopimeloyl-D-alanyl-D-alanine + UDP (R05032, EC 2.4.1.227). Catalysed by UDP-N-acetylglucosamine--N-acetylmuramyl-(pentapeptide) pyrophosphoryl-undecaprenol N-acetylglucosamine transferase: murG (KGP24_03810).
UDP-glucose <=> D-Glucose 1-phosphate. UDP-glucose + H2O <=> UMP + D-Glucose 1-phosphate (R00287, EC 3.6.1.9). Catalysed by nucleoside triphosphate diphosphatase: mazG.
alpha,alpha'-Trehalose 6-phosphate <=> alpha,alpha-Trehalose. alpha,alpha'-Trehalose 6-phosphate + H2O <=> alpha,alpha-Trehalose + Orthophosphate (R02778, EC 3.1.3.12). Catalysed by trehalose 6-phosphate phosphatase: otsB (KGP24_14235).
UDP-glucose <=> Cellulose. UDP-glucose + Cellulose <=> UDP + Cellulose (R02889, EC 2.4.1.12). Catalysed by cellulose synthase (UDP-forming): bcsA (KGP24_22015).
Cellobiose <=> D-Glucose. Cellobiose + H2O <=> 2 D-Glucose (R00306, EC 3.2.1.21). Catalysed by beta-glucosidase: bglX.
Cellodextrin <=> Cellobiose. Cellodextrin + (n-2) H2O <=> (n-2) D-Glucose + Cellobiose (R02887, EC 3.2.1.21). Catalysed by beta-glucosidase: bglX.
beta-D-Glucoside <=> D-Glucose. beta-D-Glucoside + H2O <=> D-Glucose + ROH (R03527, EC 3.2.1.21). Catalysed by beta-glucosidase: bglX.
5-Dehydro-4-deoxy-D-glucarate <=> 2-Hydroxy-3-oxopropanoate. 5-Dehydro-4-deoxy-D-glucarate <=> Pyruvate + 2-Hydroxy-3-oxopropanoate (R02754, EC 4.1.2.20). Catalysed by 2-dehydro-3-deoxyglucarate aldolase: garL.
L-Xylulose <=> L-Xylulose 1-phosphate. ATP + L-Xylulose <=> ADP + L-Xylulose 1-phosphate (R01902, EC 2.7.1.5). Catalysed by rhamnulokinase: rhaB (KGP24_22765).
L-Xylulose 1-phosphate <=> Glycolaldehyde. L-Xylulose 1-phosphate <=> Glycerone phosphate + Glycolaldehyde (R01785, EC 4.1.2.19). Catalysed by rhamnulose-1-phosphate aldolase: rhaD (KGP24_22775).
L-Arabinose <=> L-Ribulose (R01761, EC 5.3.1.4). Catalysed by L-arabinose isomerase: araA (KGP24_03660).
O-Succinyl-L-homoserine <=> 2-Oxobutanoate. O-Succinyl-L-homoserine + H2O <=> 2-Oxobutanoate + Succinate + Ammonia (R00999, EC 2.5.1.48). Catalysed by cystathionine gamma-synthase: metB.
O-Succinyl-L-homoserine <=> L-Homocysteine. O-Succinyl-L-homoserine + Hydrogen sulfide <=> L-Homocysteine + Succinate (R01288, EC 2.5.1.48). Catalysed by cystathionine gamma-synthase: metB.
Indolepyruvate <=> Indole-3-acetaldehyde. Indolepyruvate <=> Indole-3-acetaldehyde + CO2 (R01974, EC 4.1.1.74). Catalysed by indolepyruvate decarboxylase: ipdC (KGP24_16330).
Phenylacetyl-CoA <=> Phenylacetic acid. Phenylacetyl-CoA + H2O <=> Phenylacetic acid + CoA (R09840, EC 3.1.2.-). Catalysed by acyl-CoA thioesterase: paaI (KGP24_11235).
3-Hydroxyanthranilate <=> Cinnavalininate. 2 3-Hydroxyanthranilate + 4 Oxygen <=> Cinnavalininate + 2 Superoxide + 2 Hydrogen peroxide + 2 H+ (R02670, EC 1.11.1.21, 1.11.1.6). Catalysed by catalase: katE (KGP24_10060); catalase-peroxidase: katG.
Nicotinate D-ribonucleotide <=> Nicotinate. Nicotinate D-ribonucleotide + Diphosphate + ADP + Orthophosphate <=> Nicotinate + 5-Phospho-alpha-D-ribose 1-diphosphate + ATP + H2O + H+ (R01724, EC 6.3.4.21). Catalysed by nicotinate phosphoribosyltransferase: pncB (KGP24_07950).
Nicotinate <=> Nicotinamide. Nicotinamide + H2O <=> Nicotinate + Ammonia (R01268, EC 3.5.1.19). Catalysed by nicotinamidase/pyrazinamidase: pncA (KGP24_09895).
Nicotinate D-ribonucleotide <=> Deamino-NAD+. Deamino-NAD+ + H2O <=> AMP + Nicotinate D-ribonucleotide (R03004, EC 3.6.1.22, 3.6.1.9). Catalysed by NAD+ diphosphatase: nudC (KGP24_01350); nucleoside triphosphate diphosphatase: mazG.
Nicotinate D-ribonucleotide <=> Nicotinate D-ribonucleoside. Nicotinate D-ribonucleotide + H2O <=> Nicotinate D-ribonucleoside + Orthophosphate (R03346, EC 3.1.3.5). Catalysed by 5'-nucleotidase: nagD; 5'/3'-nucleotidase: surE.
Nicotinate D-ribonucleoside <=> Nicotinate. Nicotinate D-ribonucleoside + Orthophosphate <=> Nicotinate + alpha-D-Ribose 1-phosphate + H+ (R02295, EC 2.4.2.1). Catalysed by purine-nucleoside phosphorylase: deoD.
NAD+ <=> NADP+. ATP + NAD+ <=> ADP + NADP+ (R00104, EC 2.7.1.23). Catalysed by NAD+ kinase: nadK (KGP24_17295).
NAD+ <=> Nicotinamide. NAD+ + Histone N6-acetyl-L-lysine + H2O <=> Nicotinamide + Histone-L-lysine + O-Acetyl-ADP-ribose + H+ (R10633, EC 2.3.1.286). Catalysed by NAD-dependent protein deacetylase/lipoamidase: cobB (KGP24_09315).
NAD+ <=> Nicotinamide. NAD+ + Protein N6-acetyl-L-lysine + H2O <=> Nicotinamide + Protein lysine + O-Acetyl-ADP-ribose + H+ (R10634, EC 2.3.1.286). Catalysed by NAD-dependent protein deacetylase/lipoamidase: cobB.
NAD+ <=> NADP+. NADPH + NAD+ + H+ <=> NADP+ + NADH + H+ (R13176, EC 7.1.1.1). Catalysed by proton-translocating NAD(P)+ transhydrogenase subunit beta: pntB (KGP24_10780).
dGDP <=> dGTP. dGTP + Pyruvate <=> dGDP + Phosphoenolpyruvate (R01858, EC 2.7.1.40). Catalysed by pyruvate kinase: pykF, pyk.
dCDP <=> dCMP. ATP + dCMP <=> ADP + dCDP (R01665, EC 2.7.4.25). Catalysed by CMP/dCMP kinase: cmk.
2-(alpha-D-Mannosyl)-3-phosphoglycerate <=> 2-O-(alpha-D-Mannosyl)-D-glycerate. 2-(alpha-D-Mannosyl)-3-phosphoglycerate + H2O <=> 2-O-(alpha-D-Mannosyl)-D-glycerate + Orthophosphate (R05790, EC 3.1.3.70). Catalysed by mannosyl-3-phosphoglycerate phosphatase: KGP24_14545.
L-Citrulline <=> L-Arginine. L-Arginine + H2O <=> L-Citrulline + Ammonia (R00552, EC 3.5.3.6). Catalysed by arginine deiminase: arcA (KGP24_02725).
Indole <=> L-Tryptophan. L-Serine + Indole <=> L-Tryptophan + H2O (R00674, EC 4.2.1.20). Catalysed by tryptophan synthase alpha chain: trpA.
Pyridoxal phosphate <=> Pyridoxamine phosphate. Pyridoxamine phosphate + H2O + Oxygen <=> Pyridoxal phosphate + Ammonia + Hydrogen peroxide (R00277, EC 1.4.3.5). Catalysed by pyridoxamine 5'-phosphate oxidase: pdxH.
Pyridoxamine phosphate <=> Pyridoxamine. ATP + Pyridoxamine <=> ADP + Pyridoxamine phosphate (R02493, EC 2.7.1.35). Catalysed by pyridoxine kinase: pdxY, pdxK.
D-Gluconic acid <=> 6-Phospho-D-gluconate. ATP + D-Gluconic acid <=> ADP + 6-Phospho-D-gluconate (R01737, EC 2.7.1.12). Catalysed by gluconokinase: gntK (KGP24_01685).
2-Dehydro-3-deoxy-D-gluconate <=> (4S)-4,6-Dihydroxy-2,5-dioxohexanoate. 2-Dehydro-3-deoxy-D-gluconate + NAD+ <=> (4S)-4,6-Dihydroxy-2,5-dioxohexanoate + NADH + H+ (R01542, EC 1.1.1.127). Catalysed by 2-dehydro-3-deoxy-D-gluconate 5-dehydrogenase: kduD (KGP24_18775).
Thymine <=> Thymidine. Thymidine + Orthophosphate <=> Thymine + 2-Deoxy-D-ribose 1-phosphate (R01570, EC 2.4.2.4). Catalysed by thymidine phosphorylase: deoA (KGP24_03310).
Thymidine <=> dTMP. ATP + Thymidine <=> ADP + dTMP (R01567, EC 2.7.1.21). Catalysed by thymidine kinase: tdk (KGP24_13245).
dTTP <=> dTMP. dTTP + H2O <=> dTMP + Diphosphate (R11323, EC 3.6.1.9, 3.6.1.-). Catalysed by nucleoside triphosphate diphosphatase: mazG; nucleoside triphosphate pyrophosphatase: maf.
Thymidine <=> dTMP. dTMP + H2O <=> Thymidine + Orthophosphate (R01569, EC 3.1.3.5, 3.1.3.89, 3.1.3.-). Catalysed by 5'-nucleotidase: nagD; 5'/3'-nucleotidase: surE; 5'-deoxynucleotidase: yfbR; pyrimidine 5'-nucleotidase: yjjG.
7,8-Diaminononanoate <=> 8-Amino-7-(carboxyamino)nonanoate. 7,8-Diaminononanoate + CO2 <=> 8-Amino-7-(carboxyamino)nonanoate (R12933, EC 6.3.3.3). Catalysed by dethiobiotin synthetase: bioD.
3-Hydroxypimeloyl-CoA <=> 3-Oxopimeloyl-CoA. 3-Hydroxypimeloyl-CoA + NAD+ <=> 3-Oxopimeloyl-CoA + NADH + H+ (R05305, EC 1.1.1.35). Catalysed by 3-hydroxyacyl-CoA dehydrogenase / enoyl-CoA hydratase / 3-hydroxybutyryl-CoA epimerase: fadJ; 3-hydroxyacyl-CoA dehydrogenase / enoyl-CoA hydratase / 3-hydroxybutyryl-CoA epimerase / enoyl-CoA isomerase: fadB.
3-Oxopimeloyl-CoA <=> Glutaryl-CoA. 3-Oxopimeloyl-CoA + CoA <=> Glutaryl-CoA + Acetyl-CoA (R05586, EC 2.3.1.16). Catalysed by acetyl-CoA acyltransferase: fadI, fadA.
Biotin <=> Biotinyl-5'-AMP. ATP + Biotin <=> Diphosphate + Biotinyl-5'-AMP (R01074, EC 6.3.4.15). Catalysed by BirA family transcriptional regulator, biotin operon repressor / biotin---[acetyl-CoA-carboxylase] ligase: birA (KGP24_22050).

This pathway is Metabolic pathways - Enterobacter sp. JBIWA008.
KEGG pathway env01100
